Glycolysis/gluconeogenesis in Staphylococcus aureus A9299
Subsystem of AGORA2 Staphylococcus aureus A9299, a genome-scale metabolic model of Staphylococcus aureus A9299, version 2.01. It holds 33 reactions and 32 genes.

- H2O + Salicin 6-phosphate → 2-(Hydroxymethyl)phenol + D-Glucose 6-phosphate in the cytosol. 6-phospho-beta-glucosidase (EC 3.2.1.86), encoded by SAKG_RS15220.
- D-Glucose 6-phosphate ⇌ beta-D-glucose 6-phosphate in the cytosol. alpha-D-Glucose 6-phosphate ketol-isomerase (EC 5.3.1.9), encoded by SAKG_RS09885.
- beta-D-glucose 6-phosphate ⇌ D-Fructose 6-phosphate in the cytosol. beta-D-Glucose 6-phosphate ketol-isomerase (EC 5.3.1.9), encoded by SAKG_RS09885.
- ATP + D-Fructose 6-phosphate → ADP + D-Fructose 1,6-bisphosphate + H+ in the cytosol. Phosphofructokinase (EC 2.7.1.11), encoded by 553581.3.1618_22.peg.
- D-Fructose 1,6-bisphosphate ⇌ Dihydroxyacetone phosphate + Glyceraldehyde 3-phosphate in the cytosol. Fructose-Bisphosphate Aldolase (EC 4.1.2.13), encoded by 553581.3.119_4.peg or 553581.3.661_5.peg.
- Dihydroxyacetone phosphate ⇌ Glyceraldehyde 3-phosphate in the cytosol. Triose-Phosphate Isomerase (EC 5.3.1.1), encoded by 553581.3.2278_45.peg.
- Glyceraldehyde 3-phosphate + NAD+ + phosphate ⇌ 3-Phospho-D-glyceroyl phosphate + H+ + NADH in the cytosol. Glyceraldehyde-3-Phosphate Dehydrogenase (EC 1.2.1.12, 1.2.1.59), no gene assigned.
- 3-Phospho-D-glyceroyl phosphate + H2O → 3-Phospho-D-glycerate + H+ + phosphate in the cytosol. Acylphosphatase (EC 3.6.1.7), encoded by SAKG_RS08415.
- 3-Phospho-D-glycerate + ATP ⇌ 3-Phospho-D-glyceroyl phosphate + ADP in the cytosol. Phosphoglycerate Kinase (EC 2.7.2.3), encoded by 553581.3.2277_30.peg.
- Glyceraldehyde 3-phosphate + NADP+ + phosphate ⇌ 3-Phospho-D-glyceroyl phosphate + H+ + NADPH in the cytosol. D-Glyceraldehyde-3-phosphate:NADP+ oxidoreductase(phosphorylating) (EC 1.2.1.13, 1.2.1.59), encoded by SAKG_RS12260.
- D-Glycerate 2-phosphate ⇌ 3-Phospho-D-glycerate in the cytosol. Phosphoglycerate Mutase (EC 5.4.2.1, 5.4.2.11, 5.4.2.12), encoded by 553581.3.2279_34.peg or 553581.3.2475_33.peg.
- D-Fructose 1,6-bisphosphate + H2O → D-Fructose 6-phosphate + phosphate in the cytosol. Fructose-Bisphosphatase (EC 3.1.3.11), encoded by 553581.3.148_9.peg.
- D-Glucose 6-phosphate ⇌ D-Fructose 6-phosphate in the cytosol. Glucose-6-Phosphate Isomerase (EC 5.3.1.9), encoded by 553581.3.1098_27.peg.
- D-Glucose 1-phosphate ⇌ D-Glucose 6-phosphate in the cytosol. Phosphoglucomutase (EC 5.4.2.2, 5.4.2.5, 5.4.2.8), no gene assigned.
- H2O + Salicin 6-phosphate → 2-(Hydroxymethyl)phenol + beta-D-glucose 6-phosphate in the cytosol. Salicin 6 phosphate glucohydrolase (EC 3.2.1.86), encoded by SAKG_RS15220.
- Arbutin 6-phosphate + H2O → D-Glucose 6-phosphate + Hydroquinone in the cytosol. Arbutin 6-phosphate glucohydrolase (EC 3.2.1.86), encoded by SAKG_RS15220.
- Arbutin 6-phosphate + H2O → beta-D-glucose 6-phosphate + Hydroquinone in the cytosol. Arbutin 6-phosphate glucohydrolase (EC 3.2.1.86), encoded by SAKG_RS15220.
- Ethanol + NAD+ ⇌ Acetaldehyde + H+ + NADH in the cytosol. alcohol dehydrogenase (ethanol) (EC 1.1.1.1, 1.1.1.71), encoded by SAKG_RS10430 or SAKG_RS14645.
- Acetaldehyde + H2O + NAD+ → Acetate + 2 H+ + NADH in the cytosol. Aldehyde Dehydrogenase (Acetaldehyde, NAD) (EC 1.2.1.3, 1.2.1.5), encoded by SAKG_RS07810 or SAKG_RS06495.
- Acetate + ATP + CoA → Acetyl-CoA + AMP + Diphosphate in the cytosol. Acetyl Coenzyme A Synthetase (EC 6.2.1.1), encoded by SAKG_RS12485.
- S-Acetyldihydrolipoamide + CoA ⇌ Acetyl-CoA + dihydrolipoamide in the cytosol. pyruvate dehydrogenase (dihydrolipoamide) reversible (EC 2.3.1.12), encoded by SAKG_RS10285.
- dihydrolipoamide + NAD+ → H+ + lipoamide + NADH in the cytosol. pyruvate dehydrogenase (dihydrolipoamide dehydrogenase) (EC 1.8.1.4), encoded by SAKG_RS11250 or SAKG_RS10280 or SAKG_RS10485.
- Acetaldehyde + Thiamine diphosphate ⇌ Hydroxy ethyl Thiamin diphosphate in the cytosol. Thiamin diphosphate carboxylase, encoded by SAKG_RS14840.
- D-Glyceraldehyde + H2O + NAD+ → D-glycerate + 2 H+ + NADH in the cytosol. aldehyde dehydrogenase D glyceraldehyde NAD, encoded by SAKG_RS06495 or SAKG_RS07810.
- 6-Phospho-beta-D-glucosyl-(1,4)-D-glucose + H2O → D-Glucose 6-phosphate + D-glucose in the cytosol. 6-phospho-beta-glucosidase (EC 3.2.1.86), encoded by SAKG_RS15220.
- beta D-glucose ⇌ D-glucose in the cytosol. aldose 1-epimerase (glucose), reversible (EC 5.1.3.3), encoded by SAKG_RS16945.
- ATP + D-glucose → ADP + D-Glucose 6-phosphate + H+ in the cytosol. Hexokinase (D-Glucose:ATP) (EC 2.7.1.1, 2.7.1.2), encoded by SAKG_RS11385.
- D-Glycerate 2-phosphate ⇌ H2O + Phosphoenolpyruvate in the cytosol. Enolase (EC 4.2.1.11), encoded by 553581.3.2280_3.peg.
- ADP + H+ + Phosphoenolpyruvate → ATP + Pyruvate in the cytosol. Pyruvate Kinase (EC 2.7.1.40), encoded by 553581.3.1617_36.peg.
- L-lactate + NAD+ ⇌ H+ + NADH + Pyruvate in the cytosol. L-Lactate Dehydrogenase (EC 1.1.1.27), encoded by SAKG_RS15095 or SAKG_RS05205.
- ATP + D-Fructose 1-phosphate → ADP + D-Fructose 1,6-bisphosphate + H+ in the cytosol. fructose-1-phosphate kinase (EC 2.7.1.56), encoded by SAKG_RS07140 and SAKG_RS17640.
- ATP + beta D-glucose → ADP + beta-D-glucose 6-phosphate + H+ in the cytosol. ATPD-glucose 6-phosphotransferase (EC 2.7.1.1), encoded by SAKG_RS11385.
- ATP + D-Tagatose 6-phosphate → ADP + H+ + D-Tagatose 1,6-biphosphate in the cytosol. Phosphofructokinase (EC 2.7.1.11), encoded by (SAKG_RS07140 and SAKG_RS17640) or SAKG_RS12315.